TCA cycle II (plants and fungi) in [Clostridium] innocuum
Subsystem of Clostridium_innocuum_HFG2 (aitorres2/Analysis-of-Metabolic-Interactions-in-a-Synthetic-Consortium-Including-Butyrogenic-Gut-Microbes), a genome-scale metabolic model of [Clostridium] innocuum. It holds 10 reactions and 5 genes.

1. acetyl-CoA:oxaloacetate C-acetyltransferase (thioester-hydrolysing) (rxn00256_c0), EC 2.3.3.16, 2.3.3.1, 4.1.3.7
   H2O + Acetyl-CoA + Oxaloacetate => H+ + CoA + Citrate  (cytosol)
   Genes: contig_58_238409_239773

2. citrate hydroxymutase (rxn00973_c0), EC 4.2.1.3, 4.2.1.4
   Citrate <=> Isocitrate  (cytosol)
   Genes: contig_30_21359_19449

3. Isocitrate:NAD+ oxidoreductase (decarboxylating) (rxn00505_c0), EC 1.1.1.286, 1.1.1.41
   NAD + Isocitrate => CO2 + NADH + 2-Oxoglutarate  (cytosol)
   Genes: contig_30_22822_23814

4. isocitrate hydro-lyase (cis-aconitate-forming) (rxn01388_c0), EC 4.2.1.3, 4.2.1.4
   Isocitrate <=> H2O + cis-Aconitate  (cytosol)
   Genes: contig_30_21359_19449

5. citrate hydro-lyase (cis-aconitate-forming) (rxn00974_c0), EC 4.2.1.3, 4.2.1.4
   Citrate <=> H2O + cis-Aconitate  (cytosol)
   Genes: contig_30_21359_19449

6. isocitrate hydro-lyase (cis-aconitate-forming) (rxn15280_c0), EC 4.2.1.3, 4.2.1.4
   D-threo-Isocitric acid <=> H2O + cis-Aconitate  (cytosol)
   Genes: contig_30_21359_19449

7. isocitrate hydro-lyase (cis-aconitate-forming) (rxn15281_c0), EC 4.2.1.3, 4.2.1.4
   D-erythro-Isocitric acid <=> H2O + cis-Aconitate  (cytosol)
   Genes: contig_30_21359_19449

8. citrate hydroxymutase (rxn15171_c0), EC 4.2.1.3, 4.2.1.4
   Citrate <=> D-threo-Isocitric acid  (cytosol)
   Genes: contig_30_21359_19449

9. citrate hydroxymutase (rxn15172_c0), EC 4.2.1.3, 4.2.1.4
   Citrate <=> D-erythro-Isocitric acid  (cytosol)
   Genes: contig_30_21359_19449

10. (S)-malate hydro-lyase (fumarate-forming) (rxn00799_c0), EC 4.2.1.2
   L-Malate <=> H2O + Fumarate  (cytosol)
   Genes: contig_58_79594_80979 or contig_9_145163_146524